adenosine deoxyribonucleotides de novo biosynthesis II in an organism or community that the file does not name
Subsystem of agita_genomic (mishakula-group/Dechloromonas_agitata_GSM), a genome-scale metabolic model of an organism or community that the file does not name. It holds 17 reactions and 3 genes.

reaction | equation | compartment | EC | gene rule | PMID
ATP:2'-deoxy-5-hydroxymethylcytidine-5'-diphosphate phosphotransferase | ATP-c0 + 2'-Deoxy-5-hydroxymethylcytidine-5'-diphosphate ⇌ ADP-c0 + 2'-Deoxy-5-hydroxymethylcytidine-5'-triphosphate | cytosol | 2.7.4.6 | NZ_KI912532_1_2132336_2132755 | -
ATP:UDP phosphotransferase | ATP-c0 + UDP-c0 ⇌ ADP-c0 + UTP-c0 | cytosol | 2.7.4.6 | NZ_KI912532_1_2132336_2132755 | -
ATP:GDP phosphotransferase | ATP-c0 + GDP-c0 ⇌ ADP-c0 + GTP-c0 | cytosol | 2.7.4.6 | NZ_KI912532_1_2132336_2132755 | -
ATP:nucleoside-diphosphate phosphotransferase | ATP-c0 + NDP ⇌ ADP-c0 + NTP | cytosol | 2.7.4.6 | NZ_KI912532_1_2132336_2132755 | -
ATP:CDP phosphotransferase | ATP-c0 + CDP-c0 ⇌ ADP-c0 + CTP-c0 | cytosol | 2.7.4.6 | NZ_KI912532_1_2132336_2132755 | -
ATP:IDP phosphotransferase | ATP-c0 + IDP-c0 ⇌ ADP-c0 + ITP-c0 | cytosol | 2.7.4.6 | NZ_KI912532_1_2132336_2132755 | -
ATP:dADP phosphotransferase | ATP-c0 + dADP-c0 ⇌ ADP-c0 + dATP-c0 | cytosol | 2.7.4.6 | NZ_KI912532_1_2132336_2132755 | -
ATP:dGDP phosphotransferase | ATP-c0 + dGDP-c0 ⇌ ADP-c0 + dGTP-c0 | cytosol | 2.7.4.6 | NZ_KI912532_1_2132336_2132755 | -
ATP:dTDP phosphotransferase | ATP-c0 + dTDP-c0 ⇌ ADP-c0 + TTP-c0 | cytosol | 2.7.4.6 | NZ_KI912532_1_2132336_2132755 | -
ATP:dCDP phosphotransferase | ATP-c0 + dCDP-c0 ⇌ ADP-c0 + dCTP-c0 | cytosol | 2.7.4.6 | NZ_KI912532_1_2132336_2132755 | -
ATP:dUDP phosphotransferase | ATP-c0 + dUDP-c0 ⇌ ADP-c0 + dUTP-c0 | cytosol | 2.7.4.6 | NZ_KI912532_1_2132336_2132755 | -
ATP:dIDP phosphotransferase | ATP-c0 + dIDP-c0 ⇌ ADP-c0 + dITP-c0 | cytosol | 2.7.4.6 | NZ_KI912532_1_2132336_2132755 | -
2'-Deoxyadenosine 5'-diphosphate:oxidized-thioredoxin 2'-oxidoreductase | ADP-c0 + trdrd-c0 → H2O-c0 + dADP-c0 + trdox-c0 | cytosol | 1.17.4.1 | NZ_KI912532_1_3023472_3026126 and NZ_KI912532_1_3027192_3028181 | -
2'-Deoxyribonucleoside diphosphate:oxidized-thioredoxin 2'-oxidoreductase | H2O-c0 + trdox-c0 + 2'-Deoxyribonucleoside diphosphate ⇌ trdrd-c0 + Ribonucleoside diphosphate | cytosol | 1.17.4.1 | NZ_KI912532_1_3023472_3026126 and NZ_KI912532_1_3027192_3028181 | -
2'-Deoxyguanosine 5'-diphosphate:oxidized-thioredoxin 2'-oxidoreductase | GDP-c0 + trdrd-c0 → H2O-c0 + dGDP-c0 + trdox-c0 | cytosol | 1.17.4.1 | NZ_KI912532_1_3023472_3026126 and NZ_KI912532_1_3027192_3028181 | -
2'-Deoxyuridine 5'-diphosphate:oxidized-thioredoxin 2'-oxidoreductase | UDP-c0 + trdrd-c0 → H2O-c0 + dUDP-c0 + trdox-c0 | cytosol | 1.17.4.1 | NZ_KI912532_1_3023472_3026126 and NZ_KI912532_1_3027192_3028181 | -
2'-Deoxycytidine diphosphate:oxidized-thioredoxin 2'-oxidoreductase | CDP-c0 + trdrd-c0 → H2O-c0 + dCDP-c0 + trdox-c0 | cytosol | 1.17.4.1 | NZ_KI912532_1_3023472_3026126 and NZ_KI912532_1_3027192_3028181 | -